Reactions with no subsystem in Enterococcus faecium ATCC 8459
Subsystem of AGORA2 Enterococcus faecium ATCC 8459, a genome-scale metabolic model of Enterococcus faecium ATCC 8459, version 2.01. It holds 12 reactions and 16 genes.

1. ATP synthase (four protons for one ATP), EC 3.6.3.14
   ADP [cytosol] + 4 H+ [extracellular space] + phosphate [cytosol] -> ATP [cytosol] + H2O [cytosol] + 3 H+ [cytosol]
   Genes: unknown gene and I581_RS08905 and I581_RS08885 and unknown genes and I581_RS08895 and I581_RS08890 and unknown gene and I581_RS08900

2. Fe2 NAD oxidoreductase
   2 Fe2+ + H+ + NAD+ <-> 2 Fe3+ + NADH  (cytosol)
   Genes: I581_RS04845 or I581_RS15950 or I581_RS06415

3. bio1
   0.0079397 10-Formyltetrahydrofolate + 0.0079397 2-Demethylmenaquinone 8 + 0.0079397 5-Methyltetrahydrofolate + 0.0079397 acyl carrier protein + 0.0018061 Peptidoglycan polymer (n subunits) + 0.0079397 Adenosylcobalamin + 0.0018061 Anteisoheptadecanoyllipoteichoic acid (n=24), linked, unsubstituted + 0.0018061 Anteisoheptadecanoyllipoteichoic acid (n=24), linked, N-acetyl-D-glucosamine + 0.0018061 Anteisoheptadecanoyllipoteichoic acid (n=24), linked, D-alanine substituted + 0.0018061 Anteisoheptadecanoyllipoteichoic acid (n=24), linked, glucose substituted + 0.26756 L-alanine + 0.0079397 S-Adenosyl-L-methionine + 0.1934 L-arginine + 0.14833 L-asparagine + 0.14833 L-aspartate + 41.2914 ATP + 0.0079397 calcium(2+) + 0.0079397 Chloride + 0.0085871 cardiolipin (tetraoctadecanoyl, n-C18:0) + 0.0085871 cardiolipin (14-methyl-hexadecanoyl, anteiso-C17) + 0.0085871 cardiolipin (15-methyl-hexadecanoyl, iso-C17) + 0.0079397 CoA + 0.0079397 Co2+ + 0.026124 CTP + 0.0079397 Cu2+ + 0.056954 L-cysteine + 0.016691 dATP + 0.010186 dCTP + 0.010186 dGTP + DNA replication + 0.016691 dTTP + 0.0079397 FAD + 0.0079397 Fe2+ + 0.0079397 Fe3+ + 0.261 L-glutamine + 0.261 L-glutamate + 0.40933 Glycine + 0.0018061 glycerol teichoic acid (n=45), linked, unsubstituted + 0.0018061 glycerol teichoic acid (n=45), linked, D-ala substituted + 0.0018061 glycerol teichoic acid (n=45), linked, glucose substituted + 0.0079397 Reduced glutathione + 0.042403 GTP + 41.257 H+ + 0.081948 L-histidine + 0.0018061 Isoheptadecanoyllipoteichoic acid (n=24), linked, unsubstituted + 0.0018061 Isoheptadecanoyllipoteichoic acid (n=24), linked, N-acetyl-D-glucosamine + 0.0018061 Isoheptadecanoyllipoteichoic acid (n=24), linked, D-alanine substituted + 0.0018061 Isoheptadecanoyllipoteichoic acid (n=24), linked, glucose substituted + 0.27043 L-isoleucine + 0.0079397 potassium + 0.34746 L-leucine + 0.3237 L-lysine + 0.1135 L-methionine + 0.0079397 magnesium + 0.0079397 Mn2+ + 0.0079397 Menaquinone 8 + 0.0079397 NAD+ + 0.0079397 NADP+ + 0.0085871 phosphatidylethanolamine (dioctadecanoyl, n-C18:0) + 0.0085871 Phosphatidylethanolamine (14-methyl-hexadecanoyl, anteiso-C17) + 0.0085871 Phosphatidylethanolamine (15-methyl-hexadecanoyl, iso-C17) + 0.0085871 Phosphatidylglycerol (dioctadecanoyl, n-C18:0) + 0.0085871 Phosphatidylglycerol (14-methyl-hexadecanoyl, anteiso-C17) + 0.0085871 Phosphatidylglycerol (15-methyl-hexadecanoyl, iso-C17) + 0.17619 L-phenylalanine + 0.0079397 Protoheme + 0.16103 L-proline + Protein biosynthesis + 0.0079397 Putrescine + 0.0079397 Pyridoxal 5-phosphate + 0.0079397 Ubiquinone-8 + 0.0079397 Riboflavin + RNA transcription + 0.21675 L-serine + 0.0079397 Siroheme + 0.0079397 sulfate + 0.0079397 Spermidine + 0.0018061 Stearoyllipoteichoic acid (n=24), linked, unsubstituted + 0.0018061 Stearoyllipoteichoic acid (n=24), linked, N-acetyl-D-glucosamine + 0.0018061 Stearoyllipoteichoic acid (n=24), linked, D-alanine substituted + 0.0018061 Stearoyllipoteichoic acid (n=24), linked, glucose substituted + 0.0018061 minor teichoic acid (acetylgalactosamine glucose phosphate, n=30) + 0.0079397 5,6,7,8-Tetrahydrofolate + 0.0079397 Thiamine diphosphate + 0.18684 L-threonine + 0.054496 L-tryptophan + 0.11104 L-tyrosine + 0.0018061 Undecaprenyl diphosphate + 0.028225 UTP + 0.30772 L-valine + 0.0079397 Zinc -> 0.0072242 Peptidoglycan polymer (n-1 subunits) + 41.257 ADP + 0.0079397 apoprotein + Produced biomass + 0.0079397 Cobinamide + 0.0079397 5,6-Dimethylbenzimidazole + 45.354 H2O + 41.2491 phosphate + 0.1849 Diphosphate  (cytosol)

4. flavin reductase (NAD), EC 1.5.1.36, 1.5.1.41
   H+ + NADH + Riboflavin -> NAD+ + Reduced riboflavin  (cytosol)
   Genes: I581_RS10060

5. frdo, EC 1.18.1.2
   Reduced ferredoxin + NADP+ -> Oxidized ferredoxin + H+ + NADPH  (cytosol)
   Genes: WP_002296073.1

6. NADH dehydrogenase (menaquinone-8 & 0 protons), EC 1.6.5.3
   H+ + Menaquinone 8 + NADH -> Menaquinol 8 + NAD+  (cytosol)
   Genes: I581_RS06555 or WP_002287459.1 or E6A31_RS13415

7. NADH dehydrogenase (ubiquinone-8 ), EC 1.6.5.3
   H+ + NADH + Ubiquinone-8 -> NAD+ + Ubiquinol-8  (cytosol)
   Genes: I581_RS06555 or E6A31_RS13415 or WP_002287459.1

8. NADH dehydrogenase (ubiquinone-8 & 3.5 protons), EC 1.6.5.3
   4.5 H+ [cytosol] + NADH [cytosol] + Ubiquinone-8 [cytosol] -> 3.5 H+ [extracellular space] + NAD+ [cytosol] + Ubiquinol-8 [cytosol]
   Genes: WP_002330194.1

9. NADH dehydrogenase (menaquinone-8 & 2 protons), EC 1.6.5.3
   3 H+ [cytosol] + Menaquinone 8 [cytosol] + NADH [cytosol] -> 2 H+ [extracellular space] + Menaquinol 8 [cytosol] + NAD+ [cytosol]
   Genes: WP_002330194.1

10. NADH dehydrogenase (demethylmenaquinone-8 & 2.8 protons), EC 1.6.5.3
   2-Demethylmenaquinone 8 [cytosol] + 3.8 H+ [cytosol] + NADH [cytosol] -> 2-Demethylmenaquinol 8 [cytosol] + 2.8 H+ [extracellular space] + NAD+ [cytosol]
   Genes: WP_002330194.1

11. NADH dehydrogenase (demethylmenaquinone-8 & 0 protons), EC 1.6.5.3
   2-Demethylmenaquinone 8 + H+ + NADH -> 2-Demethylmenaquinol 8 + NAD+  (cytosol)
   Genes: E6A31_RS13415 or WP_002287459.1 or I581_RS06555

12. sn-glycerol 3-phosphate:quinone oxidoreductase
   Glycerol 3-phosphate + Chinone <-> Dihydroxyacetone phosphate + Hydroquinone  (cytosol)
   Genes: E6A31_RS10220 or WP_002321437.1

Genes: I581_RS08905, I581_RS08885, I581_RS08895, I581_RS08890, I581_RS08900, I581_RS04845, I581_RS15950, I581_RS06415, I581_RS10060, WP_002296073.1, I581_RS06555, WP_002287459.1, E6A31_RS13415, WP_002330194.1, E6A31_RS10220, WP_002321437.1